Reactions with no subsystem in an organism or community that the file does not name (part 1 of 3)
Subsystem of Model Exported from COBRA Toolbox (duartetorreserick/Genome-scale_metabolic_reconstruction), a genome-scale metabolic model of an organism or community that the file does not name. It holds 318 reactions and 411 genes.

- a [protein]-L-arginine + 2 S-adenosyl-L-methionine => a [protein]-Nomega,Nomega-dimethyl-L-arginine + 2 S-adenosyl-L-homocysteine + 2 H+ in the cytosol. RXN-17121 (EC 2.1.1.319), encoded by G_PHVUL.002G105300 or G_PHVUL.004G172200 or G_PHVUL.005G024700 or G_PHVUL.009G198900 or G_PHVUL.009G099900 or G_PHVUL.009G248200 or G_PHVUL.003G001000 or G_PHVUL.003G105500.
- a [protein]-L-arginine + S-adenosyl-L-methionine <=> S-adenosyl-L-homocysteine + H+ + a [protein]-Nomega-methyl-L-arginine in the cytosol. RXN-16889 (EC 2.1.1.321), encoded by G_PHVUL.011G027550 or G_PHVUL.006G006200 or G_PHVUL.003G105500 or G_PHVUL.003G001000 or G_PHVUL.009G248200 or G_PHVUL.009G099900 or G_PHVUL.009G198900 or G_PHVUL.005G024700 or G_PHVUL.004G172200 or G_PHVUL.002G105300.
- S-adenosyl-L-methionine + a [protein]-Nomega-methyl-L-arginine <=> S-adenosyl-L-homocysteine + H+ + a [protein]-Nomega,N'omega-dimethyl-L-arginine in the cytosol. RXN-16892, encoded by G_PHVUL.009G099900 or G_PHVUL.011G027550 or G_PHVUL.006G006200.
- S-adenosyl-L-methionine + a [protein]-Nomega-methyl-L-arginine <=> a [protein]-Nomega,Nomega-dimethyl-L-arginine + S-adenosyl-L-homocysteine + H+ in the cytosol. RXN-16891, encoded by G_PHVUL.003G105500 or G_PHVUL.003G001000 or G_PHVUL.009G248200 or G_PHVUL.009G099900 or G_PHVUL.009G198900 or G_PHVUL.005G024700 or G_PHVUL.004G172200 or G_PHVUL.002G105300.
- L-galactono-1,4-lactone + 4 an oxidized c-type cytochrome <=> 4 H+ + 4 a reduced c-type cytochrome + L-dehydro-ascorbate in the cytosol. L-galactonolactone dehydrogenase (EC 1.3.2.3), encoded by G_PHVUL.007G247900.
- L-galactono-1,4-lactone + 4 an oxidized cytochrome c554 <=> 4 H+ + L-dehydro-ascorbate + 4 a reduced cytochrome c554 in the cytosol. RXN-13183-CPD-330/Cytochromes-C554-Ox//L-DEHYDRO-ASCORBATE/Cytochromes-C554-Red/PROTON.77., encoded by G_PHVUL.007G247900.
- 2 an oxidized cytochrome c554 + (R)-lactate <=> 2 H+ + pyruvate + 2 a reduced cytochrome c554 in the cytosol. D-LACTATE-DEHYDROGENASE-CYTOCHROME-RXN-D-LACTATE/Cytochromes-C554-Ox//PYRUVATE/Cytochromes-C554-Red/PROTON.68., encoded by G_PHVUL.001G199000.
- (R)-lactate + 2 an oxidized CycA1 cytochrome <=> 2 H+ + pyruvate + 2 a reduced CycA1 cytochrome in the cytosol. D-LACTATE-DEHYDROGENASE-CYTOCHROME-RXN-D-LACTATE/Oxidized-CycA1-cytochromes//PYRUVATE/Reduced-CycA1-cytochromes/PROTON.80., encoded by G_PHVUL.001G199000.
- pyruvate + L-ornithine <=> L-glutamate-5-semialdehyde + L-alanine in the cytosol. ORNITHINE--OXO-ACID-AMINOTRANSFERASE-RXN-L-ORNITHINE/PYRUVATE//L-ALPHA-ALANINE/L-GLUTAMATE_GAMMA-SEMIALDEHYDE.69., encoded by G_PHVUL.002G180400.
- L-ornithine + 6-amino-2-oxohexanoate <=> L-glutamate-5-semialdehyde + L-lysine in the cytosol. ORNITHINE--OXO-ACID-AMINOTRANSFERASE-RXN-L-ORNITHINE/2-KETO-6-AMINO-CAPROATE//LYS/L-GLUTAMATE_GAMMA-SEMIALDEHYDE.72., encoded by G_PHVUL.002G180400.
- L-ornithine + 4-(methylsulfanyl)-2-oxobutanoate <=> L-glutamate-5-semialdehyde + L-methionine in the cytosol. ORNITHINE--OXO-ACID-AMINOTRANSFERASE-RXN-L-ORNITHINE/CPD-479//MET/L-GLUTAMATE_GAMMA-SEMIALDEHYDE.56., encoded by G_PHVUL.002G180400.
- L-ornithine + 3-phenyl-2-oxopropanoate <=> L-glutamate-5-semialdehyde + L-phenylalanine in the cytosol. ORNITHINE--OXO-ACID-AMINOTRANSFERASE-RXN-L-ORNITHINE/PHENYL-PYRUVATE//PHE/L-GLUTAMATE_GAMMA-SEMIALDEHYDE.64., encoded by G_PHVUL.002G180400.
- 2-oxoglutarate + L-ornithine <=> L-glutamate + L-glutamate-5-semialdehyde in the cytosol. ORNITHINE--OXO-ACID-AMINOTRANSFERASE-RXN-L-ORNITHINE/2-KETOGLUTARATE//GLT/L-GLUTAMATE_GAMMA-SEMIALDEHYDE.64., encoded by G_PHVUL.002G180400.
- H2O + L-glutamate + 2 an oxidized ferredoxin [iron-sulfur] cluster <=> 2 H+ + ammonium + 2-oxoglutarate + 2 a reduced ferredoxin [iron-sulfur] cluster in the cytosol. RXN-12878, encoded by G_PHVUL.001G123900.
- H+ + NADH + 2 NADP+ + 2 a reduced ferredoxin [iron-sulfur] cluster <=> NAD+ + 2 NADPH + 2 an oxidized ferredoxin [iron-sulfur] cluster in the cytosol. RXN-16837 (EC 1.6.1.4), encoded by G_PHVUL.003G072700.
- 2 H+ + 2 a reduced ferredoxin [iron-sulfur] cluster + an oxidized thioredoxin => 2 an oxidized ferredoxin [iron-sulfur] cluster + a reduced thioredoxin in the cytosol. RXN-9944 (EC 1.8.7.2), encoded by G_PHVUL.004G020500 or G_PHVUL.004G000400.
- H2O + L-methionine + an oxidized thioredoxin <=> L-methionine-(R)-S-oxide + a reduced thioredoxin in the cytosol. 1.8.4.14-RXN, encoded by G_PHVUL.011G173000.
- 4 H+ + 2 oxygen + 4 a reduced ferredoxin [iron-sulfur] cluster + zeaxanthin => 2 H2O + violaxanthin + 4 an oxidized ferredoxin [iron-sulfur] cluster in the cytosol. zeaxanthin epoxidase (EC 1.14.15.21), encoded by G_PHVUL.002G018700 or G_PHVUL.L004437 or G_PHVUL.011G214600 or G_PHVUL.003G243800.
- 2 H+ + violaxanthin + 2 L-ascorbate <=> 2 H2O + 2 L-dehydro-ascorbate + zeaxanthin in the cytosol. violaxanthin de-epoxidase (EC 1.23.5.1), encoded by G_PHVUL.002G265800 or G_PHVUL.006G108200.
- L-galactono-1,4-lactone + 4 an oxidized cytochrome c4 <=> 4 H+ + L-dehydro-ascorbate + 4 a reduced cytochrome c4 in the cytosol. RXN-13183-CPD-330/Oxidized-cytochromes-C4//L-DEHYDRO-ASCORBATE/Reduced-cytochromes-C4/PROTON.83., encoded by G_PHVUL.007G247900.
- L-galactono-1,4-lactone + 4 an oxidized CycA1 cytochrome <=> 4 H+ + L-dehydro-ascorbate + 4 a reduced CycA1 cytochrome in the cytosol. RXN-13183-CPD-330/Oxidized-CycA1-cytochromes//L-DEHYDRO-ASCORBATE/Reduced-CycA1-cytochromes/PROTON.89., encoded by G_PHVUL.007G247900.
- (R)-lactate + 2 an oxidized cytochrome c4 <=> 2 H+ + pyruvate + 2 a reduced cytochrome c4 in the cytosol. D-LACTATE-DEHYDROGENASE-CYTOCHROME-RXN-D-LACTATE/Oxidized-cytochromes-C4//PYRUVATE/Reduced-cytochromes-C4/PROTON.74., encoded by G_PHVUL.001G199000.
- H+ + NADP+ + 2 a reduced ferredoxin [iron-sulfur] cluster => NADPH + 2 an oxidized ferredoxin [iron-sulfur] cluster in the cytosol. _1.18.1.2-RXN, no gene assigned.
- H+ + 2-oxoglutarate + a [2-oxoglutarate dehydrogenase E2 protein] N6-lipoyl-L-lysine => CO2 + a [2-oxoglutarate dehydrogenase E2 protein] N6-S-succinyldihydrolipoyl-L-lysine in the cytosol. 2OXOGLUTDECARB-RXN (EC 1.2.4.2), encoded by G_PHVUL.008G014400 or G_PHVUL.007G011400.
- 1420.46 H2O + 2.69447 ATP + 55.6881 beta-D-fructofuranose + 80.2328 sucrose + 85.753 L-glutamate + 1400 N-methylethanolamine phosphate + 44.967 beta-D-glucopyranose + 2.69447 GTP + 56.8168 GDP-beta-L-galactose + 9.24734 citrate + 22.7417 palmitate + 10.904 stearate + 1059.91 L-asparagine + 9.24497 L-valine + 3.27096 L-aspartate + 12.8692 glycine + 16.4207 (S)-malate + 2.69447 L-glutamine + 7.69693 L-phenylalanine + 2.67899 L-isoleucine + 19.0645 oleate + 10.4071 succinate + 21.0336 myo-inositol + 2.88841 L-proline + 5.73563 5-oxo-L-proline + 9.28434 L-serine + 4.5836 L-threonine + 66.5721 linoleate => 774.167 H+ + 32.4465 diphosphate + 56.8168 GDP in the cytosol. Biomass, no gene assigned.
- L-ornithine + 3-methyl-2-oxobutanoate <=> L-glutamate-5-semialdehyde + L-valine in the cytosol. ORNITHINE--OXO-ACID-AMINOTRANSFERASE-RXN-L-ORNITHINE/2-KETO-ISOVALERATE//VAL/L-GLUTAMATE_GAMMA-SEMIALDEHYDE.67., encoded by G_PHVUL.002G180400.
- L-ornithine + 2-oxoglutaramate <=> L-glutamate-5-semialdehyde + L-glutamine in the cytosol. ORNITHINE--OXO-ACID-AMINOTRANSFERASE-RXN-L-ORNITHINE/2-KETO-GLUTARAMATE//GLN/L-GLUTAMATE_GAMMA-SEMIALDEHYDE.67., encoded by G_PHVUL.002G180400.
- L-ornithine + 3-(4-hydroxyphenyl)pyruvate <=> L-tyrosine + L-glutamate-5-semialdehyde in the cytosol. ORNITHINE--OXO-ACID-AMINOTRANSFERASE-RXN-L-ORNITHINE/P-HYDROXY-PHENYLPYRUVATE//TYR/L-GLUTAMATE_GAMMA-SEMIALDEHYDE.73., encoded by G_PHVUL.002G180400.
- L-ornithine + glyoxylate <=> L-glutamate-5-semialdehyde + glycine in the cytosol. ORNITHINE--OXO-ACID-AMINOTRANSFERASE-RXN-L-ORNITHINE/GLYOX//GLY/L-GLUTAMATE_GAMMA-SEMIALDEHYDE.54., encoded by G_PHVUL.002G180400.
- 4-aminobutanoate + glyoxylate <=> succinate semialdehyde + glycine in the cytosol. 4-aminobutanoate:glyoxylate aminotransferase (EC 2.6.1.96), encoded by G_PHVUL.011G024300.
- L-methionine + hydrogen peroxide => H2O + L-methionine-(R)-S-oxide in the cytosol. RXN0-7188, no gene assigned.
- 2 ATP + D-myo-inositol (1,4,5)-trisphosphate <=> 2 H+ + 2 ADP + D-myo-inositol 1,3,4,5,6-pentakisphosphate in the cytosol. ATP:1D-myo-inositol-1,4,5-trisphosphate 3,6-phosphotransferase (EC 2.7.1.151), encoded by G_PHVUL.011G214900.
- H+ + NADH + (2S,4S)-4-hydroxy-2,3,4,5-tetrahydrodipicolinate => H2O + NAD+ + (S)-2,3,4,5-tetrahydrodipicolinate in the cytosol. RXN-14014-DELTA1-PIPERIDEINE-2-6-DICARBOXYLATE/NAD/WATER//CPD-14443/NADH/PROTON.70., encoded by G_PHVUL.010G108900 or G_PHVUL.007G066600 or G_PHVUL.001G003100.
- H2O + alpha-D-glucopyranose 1-phosphate => phosphate + alpha-D-glucopyranose in the cytosol. GLUCOSE-1-PHOSPHAT-RXN-GLC-1-P/WATER//ALPHA-GLUCOSE/Pi.32., encoded by G_PHVUL.002G004200 or G_PHVUL.002G004300 or G_PHVUL.001G078300 or G_PHVUL.009G221900 or G_PHVUL.009G169900 or G_PHVUL.003G126200.
- H2O + esculin <=> alpha-D-glucopyranose + esculetin in the cytosol. RXN-13470-CPD-14461/WATER//CPD-8097/ALPHA-GLUCOSE.40., no gene assigned.
- ATP + alpha-D-glucopyranose => H+ + ADP + beta-D-glucose 6-phosphate in the cytosol. GLUCOKIN-RXN-ALPHA-GLUCOSE/ATP//GLC-6-P/ADP/PROTON.38., encoded by G_PHVUL.003G231300 or G_PHVUL.011G023700 or G_PHVUL.001G007000 or G_PHVUL.002G034000.
- H2O + beta-D-glucose 6-phosphate => phosphate + alpha-D-glucopyranose in the cytosol. RXN66-526-GLC-6-P/WATER//ALPHA-GLUCOSE/Pi.32., encoded by G_PHVUL.002G004200 or G_PHVUL.002G004300 or G_PHVUL.001G078300 or G_PHVUL.009G221900 or G_PHVUL.009G169900 or G_PHVUL.003G126200.
- ATP + alpha-D-glucopyranose => H+ + ADP + alpha-D-glucose 6-phosphate in the cytosol. GLUCOKIN-RXN-ALPHA-GLUCOSE/ATP//ALPHA-GLC-6-P/ADP/PROTON.44., encoded by G_PHVUL.003G231300 or G_PHVUL.011G023700 or G_PHVUL.001G007000 or G_PHVUL.002G034000.
- H2O + alpha-D-glucose 6-phosphate => phosphate + alpha-D-glucopyranose in the cytosol. RXN66-526-ALPHA-GLC-6-P/WATER//ALPHA-GLUCOSE/Pi.38., encoded by G_PHVUL.002G004200 or G_PHVUL.002G004300 or G_PHVUL.001G078300 or G_PHVUL.009G221900 or G_PHVUL.009G169900 or G_PHVUL.003G126200.
- alpha-D-glucopyranose + an NDP-alpha-D-glucose <=> H+ + a nucleoside diphosphate + alpha,alpha-trehalose in the cytosol. RXN-9603-NDP-alpha-D-glucoses/ALPHA-GLUCOSE//TREHALOSE/Nucleoside-Diphosphates/PROTON.77., encoded by G_PHVUL.009G060600.
- beta-D-fructofuranose + a nucleoside diphosphate-glucose <=> H+ + a nucleoside diphosphate + sucrose in the cytosol. RXN-6222-NDP-glucoses/BETA-D-FRUCTOSE//Nucleoside-Diphosphates/SUCROSE/PROTON.69., encoded by G_PHVUL.003G127500 or G_PHVUL.009G223800 or G_PHVUL.009G250800 or G_PHVUL.008G241300 or G_PHVUL.004G142800 or G_PHVUL.001G209600 or G_PHVUL.006G087300.
- beta-D-glucopyranose + an NDP-alpha-D-glucose <=> H+ + a nucleoside diphosphate + alpha,alpha-trehalose in the cytosol. RXN-9603-NDP-alpha-D-glucoses/GLC//TREHALOSE/Nucleoside-Diphosphates/PROTON.67., encoded by G_PHVUL.009G060600.
- a nucleoside diphosphate-glucose + alpha-D-fructofuranose <=> H+ + a nucleoside diphosphate + sucrose in the cytosol. RXN-6222-NDP-glucoses/CPD-10723//Nucleoside-Diphosphates/SUCROSE/PROTON.63., encoded by G_PHVUL.003G127500 or G_PHVUL.009G223800 or G_PHVUL.009G250800 or G_PHVUL.008G241300 or G_PHVUL.004G142800 or G_PHVUL.001G209600 or G_PHVUL.006G087300.
- ADP-alpha-D-glucose + alpha-D-fructofuranose <=> H+ + sucrose + dGDP in the cytosol. RXN-6222-ADP-D-GLUCOSE/CPD-10723//DGDP/SUCROSE/PROTON.45., encoded by G_PHVUL.003G127500 or G_PHVUL.009G223800 or G_PHVUL.009G250800 or G_PHVUL.008G241300 or G_PHVUL.004G142800 or G_PHVUL.001G209600 or G_PHVUL.006G087300.
- ADP-alpha-D-glucose + D-fructofuranose <=> H+ + sucrose + dGDP in the cytosol. RXN-6222-ADP-D-GLUCOSE/Fructofuranose//DGDP/SUCROSE/PROTON.50., encoded by G_PHVUL.003G127500 or G_PHVUL.009G223800 or G_PHVUL.009G250800 or G_PHVUL.008G241300 or G_PHVUL.004G142800 or G_PHVUL.001G209600 or G_PHVUL.006G087300.
- D-glucopyranose + ADP-alpha-D-glucose <=> H+ + alpha,alpha-trehalose + dGDP in the cytosol. RXN-9603-ADP-D-GLUCOSE/Glucopyranose//TREHALOSE/DGDP/PROTON.51., encoded by G_PHVUL.009G060600.
- beta-D-glucopyranose + ADP-alpha-D-glucose <=> H+ + alpha,alpha-trehalose + dGDP in the cytosol. RXN-9603-ADP-D-GLUCOSE/GLC//TREHALOSE/DGDP/PROTON.41., encoded by G_PHVUL.009G060600.
- beta-D-fructofuranose + ADP-alpha-D-glucose <=> H+ + sucrose + dGDP in the cytosol. RXN-6222-ADP-D-GLUCOSE/BETA-D-FRUCTOSE//DGDP/SUCROSE/PROTON.51., encoded by G_PHVUL.003G127500 or G_PHVUL.009G223800 or G_PHVUL.009G250800 or G_PHVUL.008G241300 or G_PHVUL.004G142800 or G_PHVUL.001G209600 or G_PHVUL.006G087300.
- alpha-D-glucopyranose + ADP-alpha-D-glucose <=> H+ + alpha,alpha-trehalose + dGDP in the cytosol. RXN-9603-ADP-D-GLUCOSE/ALPHA-GLUCOSE//TREHALOSE/DGDP/PROTON.51., encoded by G_PHVUL.009G060600.
- UDP-alpha-D-glucose + beta-D-glucopyranose <=> H+ + UDP + alpha,alpha-trehalose in the cytosol. RXN-9613-CPD-12575/GLC//TREHALOSE/UDP/PROTON.36., encoded by G_PHVUL.010G151400.
- UDP-alpha-D-glucose + alpha-D-glucopyranose <=> H+ + UDP + alpha,alpha-trehalose in the cytosol. RXN-9613-CPD-12575/ALPHA-GLUCOSE//TREHALOSE/UDP/PROTON.46., encoded by G_PHVUL.010G151400.
- H2O + sucrose => beta-D-fructofuranose + beta-D-glucopyranose in the cytosol. 3.2.1.48-RXN-SUCROSE/WATER//BETA-D-FRUCTOSE/GLC.35., encoded by G_PHVUL.007G091300 or G_PHVUL.007G203100 or G_PHVUL.001G224200 or G_PHVUL.002G266600.
- ATP + beta-D-glucopyranose => H+ + ADP + alpha-D-glucose 6-phosphate in the cytosol. GLUCOKIN-RXN-GLC/ATP//ALPHA-GLC-6-P/ADP/PROTON.34., encoded by G_PHVUL.003G231300 or G_PHVUL.011G023700 or G_PHVUL.001G007000 or G_PHVUL.002G034000.
- alpha-glucose 1,6-bisphosphate + a phosphoglucomutase <=> alpha-D-glucose 6-phosphate + a phosphorylated phosphoglucomutase in the cytosol. RXN-16998-ALPHA-GLUCOSE-16-BISPHOSPHATE/Phosphoglucomutase//ALPHA-GLC-6-P/Phosphorylated-phosphoglucomutase.98., encoded by G_PHVUL.007G064900 or G_PHVUL.007G094900 or G_PHVUL.002G318400 or G_PHVUL.002G096000.
- alpha-D-glucopyranose 1-phosphate <=> alpha-D-glucose 6-phosphate in the cytosol. PHOSPHOGLUCMUT-RXN-GLC-1-P//ALPHA-GLC-6-P.23., encoded by G_PHVUL.002G096000 or G_PHVUL.002G318400 or G_PHVUL.007G094900 or G_PHVUL.007G064900.
- alpha-D-glucose 6-phosphate => 1D-myo-inositol 3-monophosphate in the cytosol. MYO-INOSITOL-1-PHOSPHATE-SYNTHASE-RXN-ALPHA-GLC-6-P//1-L-MYO-INOSITOL-1-P.36., encoded by G_PHVUL.001G251000 or G_PHVUL.002G261700.
- UDP-alpha-D-glucose + alpha-D-glucose 6-phosphate <=> H+ + UDP + alpha,alpha-trehalose 6-phosphate in the cytosol. TREHALOSE6PSYN-RXN-CPD-12575/ALPHA-GLC-6-P//TREHALOSE-6P/UDP/PROTON.49., encoded by G_PHVUL.003G016300 or G_PHVUL.003G150400 or G_PHVUL.003G053000 or G_PHVUL.003G198800 or G_PHVUL.009G180300 or G_PHVUL.005G076500 or G_PHVUL.011G170300 or G_PHVUL.011G127700 or G_PHVUL.007G031800 or G_PHVUL.002G072400 or G_PHVUL.002G243600 or G_PHVUL.002G102300.
- UDP-alpha-D-glucose + beta-D-glucose 6-phosphate <=> H+ + UDP + alpha,alpha-trehalose 6-phosphate in the cytosol. TREHALOSE6PSYN-RXN-CPD-12575/GLC-6-P//TREHALOSE-6P/UDP/PROTON.43., encoded by G_PHVUL.003G016300 or G_PHVUL.003G150400 or G_PHVUL.003G053000 or G_PHVUL.003G198800 or G_PHVUL.009G180300 or G_PHVUL.005G076500 or G_PHVUL.011G170300 or G_PHVUL.011G127700 or G_PHVUL.007G031800 or G_PHVUL.002G072400 or G_PHVUL.002G243600 or G_PHVUL.002G102300.
- H2O + alpha-D-glucose 6-phosphate => phosphate + beta-D-glucopyranose in the cytosol. RXN66-526-ALPHA-GLC-6-P/WATER//GLC/Pi.28., encoded by G_PHVUL.002G004200 or G_PHVUL.002G004300 or G_PHVUL.001G078300 or G_PHVUL.009G221900 or G_PHVUL.009G169900 or G_PHVUL.003G126200.
- beta-D-glucopyranose + keto-D-fructose <=> D-glucono-1,5-lactone + D-sorbitol in the cytosol. 1.1.99.28-RXN-CPD-15382/GLC//GLC-D-LACTONE/SORBITOL.38., encoded by G_PHVUL.005G150400.
- alpha-D-glucopyranose + keto-D-fructose <=> D-glucono-1,5-lactone + D-sorbitol in the cytosol. 1.1.99.28-RXN-CPD-15382/ALPHA-GLUCOSE//GLC-D-LACTONE/SORBITOL.48., encoded by G_PHVUL.005G150400.
- beta-D-glucopyranose + maltotetraose <=> beta-maltose + maltotriose in the cytosol. AMYLOMALT-RXN-MALTOTETRAOSE/GLC//MALTOTRIOSE/CPD-15717.41., encoded by G_PHVUL.009G139500 or G_PHVUL.001G117700.
- D-glucopyranose + maltotetraose <=> beta-maltose + maltotriose in the cytosol. AMYLOMALT-RXN-MALTOTETRAOSE/Glucopyranose//MALTOTRIOSE/CPD-15717.51., encoded by G_PHVUL.009G139500 or G_PHVUL.001G117700.
- alpha-D-glucopyranose + maltotetraose <=> beta-maltose + maltotriose in the cytosol. AMYLOMALT-RXN-MALTOTETRAOSE/ALPHA-GLUCOSE//MALTOTRIOSE/CPD-15717.51., encoded by G_PHVUL.009G139500 or G_PHVUL.001G117700.
- beta-D-glucopyranose + maltotetraose <=> maltotriose + maltose in the cytosol. AMYLOMALT-RXN-MALTOTETRAOSE/GLC//MALTOTRIOSE/MALTOSE.39., encoded by G_PHVUL.009G139500 or G_PHVUL.001G117700.
- alpha-D-glucopyranose + maltotetraose <=> maltotriose + maltose in the cytosol. AMYLOMALT-RXN-MALTOTETRAOSE/ALPHA-GLUCOSE//MALTOTRIOSE/MALTOSE.49., encoded by G_PHVUL.009G139500 or G_PHVUL.001G117700.
- ATP + beta-D-glucopyranose => H+ + ADP + D-glucopyranose 6-phosphate in the cytosol. GLUCOKIN-RXN-GLC/ATP//D-glucopyranose-6-phosphate/ADP/PROTON.48., encoded by G_PHVUL.003G231300 or G_PHVUL.011G023700 or G_PHVUL.001G007000 or G_PHVUL.002G034000.
- H2O + D-glucopyranose 6-phosphate => phosphate + alpha-D-glucopyranose in the cytosol. RXN66-526-D-glucopyranose-6-phosphate/WATER//ALPHA-GLUCOSE/Pi.52., encoded by G_PHVUL.002G004200 or G_PHVUL.002G004300 or G_PHVUL.001G078300 or G_PHVUL.009G221900 or G_PHVUL.009G169900 or G_PHVUL.003G126200.
- ATP + alpha-D-glucopyranose => H+ + ADP + D-glucopyranose 6-phosphate in the cytosol. GLUCOKIN-RXN-ALPHA-GLUCOSE/ATP//D-glucopyranose-6-phosphate/ADP/PROTON.58., encoded by G_PHVUL.003G231300 or G_PHVUL.011G023700 or G_PHVUL.001G007000 or G_PHVUL.002G034000.
- H2O + D-glucopyranose 6-phosphate => phosphate + beta-D-glucopyranose in the cytosol. RXN66-526-D-glucopyranose-6-phosphate/WATER//GLC/Pi.42., encoded by G_PHVUL.002G004200 or G_PHVUL.002G004300 or G_PHVUL.001G078300 or G_PHVUL.009G221900 or G_PHVUL.009G169900 or G_PHVUL.003G126200.
- ATP + beta-D-glucopyranose => H+ + ADP + beta-D-glucose 6-phosphate in the cytosol. GLUCOKIN-RXN-GLC/ATP//GLC-6-P/ADP/PROTON.28., encoded by G_PHVUL.003G231300 or G_PHVUL.011G023700 or G_PHVUL.001G007000 or G_PHVUL.002G034000.
- H2O + beta-D-glucose 6-phosphate => phosphate + beta-D-glucopyranose in the cytosol. RXN66-526-GLC-6-P/WATER//GLC/Pi.22., encoded by G_PHVUL.002G004200 or G_PHVUL.002G004300 or G_PHVUL.001G078300 or G_PHVUL.009G221900 or G_PHVUL.009G169900 or G_PHVUL.003G126200.
- H2O + esculin <=> beta-D-glucopyranose + esculetin in the cytosol. RXN-13470-CPD-14461/WATER//CPD-8097/GLC.30., no gene assigned.
- beta-D-glucose 6-phosphate <=> beta-D-fructofuranose 6-phosphate in the cytosol. PGLUCISOM-RXN-GLC-6-P//FRUCTOSE-6P.21., encoded by G_PHVUL.009G057500 or G_PHVUL.009G143550 or G_PHVUL.008G180200 or G_PHVUL.004G023500.
- alpha-D-mannopyranose 6-phosphate <=> beta-D-fructofuranose 6-phosphate in the cytosol. MANNPISOM-RXN-MANNOSE-6P//FRUCTOSE-6P.24., encoded by G_PHVUL.008G006200.
- NAD+ + D-sorbitol 6-phosphate <=> H+ + NADH + beta-D-fructofuranose 6-phosphate in the cytosol. SORB6PDEHYDROG-RXN-D-SORBITOL-6-P/NAD//FRUCTOSE-6P/NADH/PROTON.44., encoded by G_PHVUL.004G122700.
- diphosphate + beta-D-fructofuranose 6-phosphate => H+ + phosphate + beta-D-fructose 1,6-bisphosphate in the cytosol. 2.7.1.90-RXN, encoded by G_PHVUL.003G009600 or G_PHVUL.003G082000 or G_PHVUL.008G128600 or G_PHVUL.004G111200 or G_PHVUL.006G145300.
- alpha-D-glucose 6-phosphate <=> beta-D-fructofuranose 6-phosphate in the cytosol. PGLUCISOM-RXN-ALPHA-GLC-6-P//FRUCTOSE-6P.27., encoded by G_PHVUL.009G057500 or G_PHVUL.009G143550 or G_PHVUL.008G180200 or G_PHVUL.004G023500.
- beta-D-mannopyranose 6-phosphate <=> beta-D-fructofuranose 6-phosphate in the cytosol. MANNPISOM-RXN-CPD-15711//FRUCTOSE-6P.23., encoded by G_PHVUL.008G006200.
- beta-D-glucose 6-phosphate => 1D-myo-inositol 3-monophosphate in the cytosol. MYO-INOSITOL-1-PHOSPHATE-SYNTHASE-RXN-GLC-6-P//1-L-MYO-INOSITOL-1-P.30., encoded by G_PHVUL.001G251000 or G_PHVUL.002G261700.
- NADP+ + beta-D-glucose 6-phosphate => H+ + NADPH + 6-phospho D-glucono-1,5-lactone in the cytosol. GLU6PDEHYDROG-RXN-GLC-6-P/NADP//D-6-P-GLUCONO-DELTA-LACTONE/NADPH/PROTON.55., encoded by G_PHVUL.010G143200 or G_PHVUL.008G016900 or G_PHVUL.008G148700 or G_PHVUL.004G057000 or G_PHVUL.001G223300.
- H2O + beta-D-glucose 6-phosphate => phosphate + D-glucopyranose in the cytosol. RXN66-526-GLC-6-P/WATER//Glucopyranose/Pi.32., encoded by G_PHVUL.002G004200 or G_PHVUL.002G004300 or G_PHVUL.001G078300 or G_PHVUL.009G221900 or G_PHVUL.009G169900 or G_PHVUL.003G126200.
- ATP + D-glucopyranose => H+ + ADP + alpha-D-glucose 6-phosphate in the cytosol. GLUCOKIN-RXN-Glucopyranose/ATP//ALPHA-GLC-6-P/ADP/PROTON.44., encoded by G_PHVUL.003G231300 or G_PHVUL.011G023700 or G_PHVUL.001G007000 or G_PHVUL.002G034000.
- H2O + alpha-D-glucose 6-phosphate => phosphate + D-glucopyranose in the cytosol. RXN66-526-ALPHA-GLC-6-P/WATER//Glucopyranose/Pi.38., encoded by G_PHVUL.002G004200 or G_PHVUL.002G004300 or G_PHVUL.001G078300 or G_PHVUL.009G221900 or G_PHVUL.009G169900 or G_PHVUL.003G126200.
- ATP + D-glucopyranose => H+ + ADP + beta-D-glucose 6-phosphate in the cytosol. GLUCOKIN-RXN-Glucopyranose/ATP//GLC-6-P/ADP/PROTON.38., encoded by G_PHVUL.003G231300 or G_PHVUL.011G023700 or G_PHVUL.001G007000 or G_PHVUL.002G034000.
- alpha-glucose 1,6-bisphosphate + a phosphoglucomutase <=> beta-D-glucose 6-phosphate + a phosphorylated phosphoglucomutase in the cytosol. RXN-16998-ALPHA-GLUCOSE-16-BISPHOSPHATE/Phosphoglucomutase//GLC-6-P/Phosphorylated-phosphoglucomutase.92., encoded by G_PHVUL.007G064900 or G_PHVUL.007G094900 or G_PHVUL.002G318400 or G_PHVUL.002G096000.
- alpha-D-glucopyranose 1-phosphate <=> beta-D-glucose 6-phosphate in the cytosol. PHOSPHOGLUCMUT-RXN-GLC-1-P//GLC-6-P.17., encoded by G_PHVUL.002G096000 or G_PHVUL.002G318400 or G_PHVUL.007G094900 or G_PHVUL.007G064900.
- alpha-glucose 1,6-bisphosphate + a phosphoglucomutase <=> D-glucopyranose 6-phosphate + a phosphorylated phosphoglucomutase in the cytosol. RXN-16998, encoded by G_PHVUL.007G064900 or G_PHVUL.007G094900 or G_PHVUL.002G318400 or G_PHVUL.002G096000.
- alpha-D-glucopyranose 1-phosphate + a phosphorylated phosphoglucomutase <=> alpha-glucose 1,6-bisphosphate + a phosphoglucomutase in the cytosol. RXN-16997, encoded by G_PHVUL.007G064900 or G_PHVUL.007G094900 or G_PHVUL.002G318400 or G_PHVUL.002G096000.
- alpha-D-glucose 6-phosphate + NADP+ => H+ + NADPH + 6-phospho D-glucono-1,5-lactone in the cytosol. GLU6PDEHYDROG-RXN-ALPHA-GLC-6-P/NADP//D-6-P-GLUCONO-DELTA-LACTONE/NADPH/PROTON.61., encoded by G_PHVUL.010G143200 or G_PHVUL.008G016900 or G_PHVUL.008G148700 or G_PHVUL.004G057000 or G_PHVUL.001G223300.
- H2O + sucrose => beta-D-fructofuranose + alpha-D-glucopyranose in the cytosol. 3.2.1.48-RXN-SUCROSE/WATER//BETA-D-FRUCTOSE/ALPHA-GLUCOSE.45., encoded by G_PHVUL.007G091300 or G_PHVUL.007G203100 or G_PHVUL.001G224200 or G_PHVUL.002G266600.
- H2O + biochanin A-7-O-glucoside => H+ + beta-D-glucopyranose + biochanin-A in the cytosol. RXN-4705-CPD-4563/WATER//BIOCHANIN-A/GLC/PROTON.39., no gene assigned.
- H2O + alpha-D-glucopyranose 1-phosphate => phosphate + beta-D-glucopyranose in the cytosol. GLUCOSE-1-PHOSPHAT-RXN-GLC-1-P/WATER//GLC/Pi.22., encoded by G_PHVUL.002G004200 or G_PHVUL.002G004300 or G_PHVUL.001G078300 or G_PHVUL.009G221900 or G_PHVUL.009G169900 or G_PHVUL.003G126200.
- NAD+ + (5Z)-(15S)-11-alpha-hydroxy-9,15-dioxoprostanoate <=> H+ + NADH + 15-dehydro-prostaglandin E2 in the cytosol. 15-OXOPROSTAGLANDIN-13-REDUCTASE-RXN-ALPHA-HYDROXY-915-DIOXOPROSTANOATE/NAD//HYDROXY-915-DIOXOPROSTA-13-ENOATE/NADH/PROTON.86., encoded by G_PHVUL.003G295600.
- NADP+ + (5Z)-(15S)-11-alpha-hydroxy-9,15-dioxoprostanoate <=> H+ + NADPH + 15-dehydro-prostaglandin E2 in the cytosol. 15-OXOPROSTAGLANDIN-13-REDUCTASE-RXN-ALPHA-HYDROXY-915-DIOXOPROSTANOATE/NADP//HYDROXY-915-DIOXOPROSTA-13-ENOATE/NADPH/PROTON.88., encoded by G_PHVUL.003G295600.
- H+ + ammonia <=> ammonium in the cytosol. RXN-11811, no gene assigned.
- ammonium + phosphoribulosylformimino-AICAR-phosphate => H+ + H2O + 5-amino-1-(5-phospho-D-ribosyl)imidazole-4-carboxamide + D-erythro-imidazole-glycerol-phosphate in the cytosol. RXN-17900, encoded by G_PHVUL.006G046400.
- (-)-jasmonoyl-L-isoleucine => (+)-7-epi-jasmonoyl-L-isoleucine in the cytosol. RXN-10454, no gene assigned.
- H2O + (+)-7-epi-jasmonoyl-L-isoleucine => L-isoleucine + (+)-7-epi-jasmonate in the cytosol. RXN-18484 (EC 3.5.1.127), encoded by G_PHVUL.005G161700 or G_PHVUL.009G127200 or G_PHVUL.003G055600 or G_PHVUL.010G142600 or G_PHVUL.010G142700.
- 2 NADPH + 2 oxygen + L-isoleucine => H2O + 2 NADP+ + CO2 + (1E,2S)-2-methylbutanal oxime in the cytosol. _1.14.13.117-RXN, no gene assigned.
- ATP + (indol-3-yl)acetate + L-isoleucine => H+ + AMP + diphosphate + IAA-Ile in the cytosol. RXN-10430, no gene assigned.
- H2O + IAA-Ile => (indol-3-yl)acetate + L-isoleucine in the cytosol. RXN00001, no gene assigned.
- NADP+ + S-(hydroxymethyl)glutathione => H+ + NADPH + S-formylglutathione in the cytosol. RXN-2962-S-HYDROXYMETHYLGLUTATHIONE/NADP//CPD-548/NADPH/PROTON.54., encoded by G_PHVUL.007G154200 or G_PHVUL.001G167100.
- H2O + CTP <=> H+ + diphosphate + CMP in the cytosol. NUCLEOTIDE-PYROPHOSPHATASE-RXN-CTP/WATER//CMP/PPI/PROTON.26., encoded by G_PHVUL.003G210800 or G_PHVUL.011G014800 or G_PHVUL.004G176900 or G_PHVUL.007G236950 or G_PHVUL.002G303900.
- H+ + a (2E)-octadec-2-enoyl-[acp] + NADPH => NADP+ + a stearoyl-[acp] in the cytosol. ENOYL-ACP-REDUCT-NADPH-RXN-Stearoyl-ACPs/NADP//NADPH/Octadec-2-enoyl-ACPs/PROTON.54., encoded by G_PHVUL.L001386.
- NADP+ + 17beta-estradiol <=> H+ + NADPH + estrone in the cytosol. ESTRADIOL-17-BETA-DEHYDROGENASE-RXN-CPD-352/NADP//ESTRONE/NADPH/PROTON.35., encoded by G_PHVUL.002G285200 or G_PHVUL.002G285000 or G_PHVUL.002G285100.
- NAD+ + 17beta-estradiol <=> H+ + NADH + estrone in the cytosol. ESTRADIOL-17-BETA-DEHYDROGENASE-RXN-CPD-352/NAD//ESTRONE/NADH/PROTON.33., encoded by G_PHVUL.002G285200 or G_PHVUL.002G285000 or G_PHVUL.002G285100.
- H2O + UTP <=> H+ + diphosphate + UMP in the cytosol. NUCLEOTIDE-PYROPHOSPHATASE-RXN-UTP/WATER//UMP/PPI/PROTON.26., encoded by G_PHVUL.003G210800 or G_PHVUL.011G014800 or G_PHVUL.004G176900 or G_PHVUL.007G236950 or G_PHVUL.002G303900.